One subsystem of EMBL GEMs Butyrivibrio proteoclasticus P6B7, a genome-scale metabolic model of Butyrivibrio proteoclasticus P6B7: 3 reactions and 3 genes.
The model file names no subsystems; reactions are grouped by the subsystem or pathway that their identifiers have in BiGG, VMH, KEGG or MetaCyc, so a group may be only a fragment of its pathway.

1. Murein D,D-carboxypeptidase (murein5p3p) (periplasm), EC 3.4.16.4
   H2O + Two linked disacharide pentapeptide and tripeptide murein units (uncrosslinked, middle of chain) → D-Alanine + Two linked disacharide tetrapeptide and tripeptide murein units (uncrosslinked, middle of chain)  (periplasm)

2. Murein polymerizing transglycosylase
   2 Undecaprenyl-diphospho-N-acetylmuramoyl-(N-acetylglucosamine)-L-ala-D-glu-meso-2,6-diaminopimeloyl-D-ala-D-ala [cytosol] → 2 H+ [cytosol] + 2 Undecaprenyl diphosphate [cytosol] + Two linked disacharide pentapeptide murein units (uncrosslinked, middle of chain) [periplasm]
   Genes: WP_026651625.1 or WP_026653628.1

3. Murein crosslinking transpeptidase 1B:(A2pm->A2pm) (periplasm)
   Two linked disacharide pentapeptide murein units (uncrosslinked, middle of chain) → D-Alanyl-D-alanine + Two disacharide linked murein units, pentapeptide corsslinked tripeptide (A2pm->A2pm) (middle of chain)  (periplasm)
   Genes: WP_026651184.1

Subsystem: Murein Biosynthesis